bin39.fa_assembly.RAST.mdl (vicru93/Community-scale-metabolic-modelling-in-AD): Valine, leucine and isoleucine degradation
Organism: an organism or community that the file does not name
4 reactions and 3 genes.
The model file names no subsystems; reactions are grouped by the subsystem or pathway that their identifiers have in BiGG, VMH, KEGG or MetaCyc, so a group may be only a fragment of its pathway.

1. Propanoyl-CoA:carbon-dioxide ligase (ADP-forming) (rxn01355_c0), EC 6.4.1.3
   ATP + Propionyl-CoA + H2CO3 => ADP + Phosphate + H+ + D-methylmalonyl-CoA  (cytosol)
   Genes: bin39.fa_assembly.RAST.CDS.539

2. L-Isoleucine:2-oxoglutarate aminotransferase (rxn01575_c0), EC 2.6.1.42
   2-Oxoglutarate + L-Isoleucine <=> L-Glutamate + 3MOP  (cytosol)
   Genes: bin39.fa_assembly.RAST.CDS.2515 and bin39.fa_assembly.RAST.CDS.2515_mRNA

3. L-Valine:2-oxoglutarate aminotransferase (rxn00903_c0), EC 2.6.1.42, 2.6.1.6
   2-Oxoglutarate + L-Valine <=> L-Glutamate + 3-Methyl-2-oxobutanoate  (cytosol)
   Genes: bin39.fa_assembly.RAST.CDS.2515 and bin39.fa_assembly.RAST.CDS.2515_mRNA

4. L-Leucine:2-oxoglutarate aminotransferase (rxn00806_c0), EC 2.6.1.42, 2.6.1.67, 2.6.1.6
   2-Oxoglutarate + L-Leucine <=> L-Glutamate + 4MOP  (cytosol)
   Genes: bin39.fa_assembly.RAST.CDS.2515 and bin39.fa_assembly.RAST.CDS.2515_mRNA